AGORA2 Escherichia coli O104 H4 str H112180283: Arginine and proline metabolism
Organism: Escherichia coli O104 H4 str H112180283
35 reactions and 30 genes.

1. 5-deoxyadenosine nuclosidase
   5-Deoxyadenosine + H2O -> 5-deoxyribose + Adenine  (cytosol)

2. Trans-aconitate methyltransferase, EC 2.1.1.144
   trans-Aconitate + S-Adenosyl-L-methionine -> E-3-carboxy-2-pentenedioate 6-methyl ester + S-Adenosyl-L-homocysteine  (cytosol)
   Genes: Escherichia_coli_O104_H4_str_H112180283__.RAST.CDS.3567

3. acetylornithine transaminase, EC 2.6.1.11
   N(2)-acetyl-L-ornithine + 2-Oxoglutarate <-> 2-acetamido-5-oxopentanoate + L-glutamate  (cytosol)
   Genes: 1038927.7.1199_7.peg

4. glutamate 5-kinase, EC 2.7.2.11
   ATP + L-glutamate -> ADP + L-Glutamate 5-phosphate  (cytosol)
   Genes: 1038927.7.4347.peg

5. Glutamate-5-semialdehyde dehydrogenase, reversible, EC 1.2.1.41
   L-Glutamate 5-phosphate + H+ + NADPH <-> L-Glutamate 5-semialdehyde + NADP+ + phosphate  (cytosol)
   Genes: 1038927.7.4348.peg

6. ornithine transacetylase, EC 2.3.1.35
   N(2)-acetyl-L-ornithine + L-glutamate <-> N-acetyl-L-glutamate(2-) + Ornithine  (cytosol)
   Genes: 1038927.7.1200.peg

7. acetylglutamate kinase, EC 2.7.2.8
   N-acetyl-L-glutamate(2-) + ATP -> N-acetyl-L-gamma-glutamyl phosphate(3-) + ADP  (cytosol)
   Genes: Escherichia_coli_O104_H4_str_H112180283__.RAST.CDS.410

8. Adenosylmethionine Decarboxylase, EC 4.1.1.50
   S-Adenosyl-L-methionine + H+ -> S-Adenosylmethioninamine + CO2  (cytosol)
   Genes: Escherichia_coli_O104_H4_str_H112180283__.RAST.CDS.5493

9. allophanate hydrolase, EC 3.5.1.54
   Allophanate + H2O + 3 H+ -> 2 CO2 + 2 Ammonium  (cytosol)
   Genes: Escherichia_coli_O104_H4_str_H112180283__.RAST.CDS.4817 and Escherichia_coli_O104_H4_str_H112180283__.RAST.CDS.4816

10. amidase, EC 3.5.1.4
   4-Guanidinobutanamide + H2O -> 4-Guanidinobutanoate + Ammonium  (cytosol)
   Genes: Escherichia_coli_O104_H4_str_H112180283__.RAST.CDS.5364

11. amidase, EC 3.5.1.4
   H2O + 2-Phenylacetamide -> Ammonium + phenylacetate  (cytosol)
   Genes: Escherichia_coli_O104_H4_str_H112180283__.RAST.CDS.5364

12. amidase, EC 3.5.1.4
   Acetamide + H2O -> Acetate + Ammonium  (cytosol)
   Genes: Escherichia_coli_O104_H4_str_H112180283__.RAST.CDS.5364

13. amidase, EC 3.5.1.4
   Acrylamide + H2O -> acrylate + Ammonium  (cytosol)
   Genes: Escherichia_coli_O104_H4_str_H112180283__.RAST.CDS.5364

14. arginine decarboxylase, EC 4.1.1.19
   L-arginine + H+ -> agmatinium(2+) + CO2  (cytosol)
   Genes: Escherichia_coli_O104_H4_str_H112180283__.RAST.CDS.219 or Escherichia_coli_O104_H4_str_H112180283__.RAST.CDS.1710

15. agmatinase, EC 3.5.3.11
   agmatinium(2+) + H2O -> Putrescine + Urea  (cytosol)
   Genes: Escherichia_coli_O104_H4_str_H112180283__.RAST.CDS.1708

16. Putrescine Transaminase, EC 2.6.1.29
   2-Oxoglutarate + Putrescine -> 4-Aminobutanal + L-glutamate  (cytosol)
   Genes: Escherichia_coli_O104_H4_str_H112180283__.RAST.CDS.1465

17. Arginine succinyltransferase, EC 2.3.1.109
   L-arginine + Succinyl-CoA -> CoA + H+ + N2-Succinyl-L-arginine  (cytosol)
   Genes: Escherichia_coli_O104_H4_str_H112180283__.RAST.CDS.3220

18. Succinylarginine dihydrolase, EC 2.6.1.69
   2 H2O + 2 H+ + N2-Succinyl-L-arginine -> CO2 + 2 Ammonium + N2-Succinyl-L-ornithine  (cytosol)
   Genes: Escherichia_coli_O104_H4_str_H112180283__.RAST.CDS.3218

19. Succinylornithine transaminase, EC 2.6.1.81
   2-Oxoglutarate + N2-Succinyl-L-ornithine -> L-glutamate + N2-Succinyl-L-glutamate 5-semialdehyde  (cytosol)
   Genes: Escherichia_coli_O104_H4_str_H112180283__.RAST.CDS.3180

20. Succinylglutamic semialdehyde dehydrogenase, EC 1.2.1.71
   H2O + NAD+ + N2-Succinyl-L-glutamate 5-semialdehyde -> 2 H+ + NADH + N2-Succinyl-L-glutamate  (cytosol)
   Genes: Escherichia_coli_O104_H4_str_H112180283__.RAST.CDS.3219

21. Succinylglutamate desuccinylase, EC 3.5.1.96
   H2O + N2-Succinyl-L-glutamate -> L-glutamate + Succinate  (cytosol)
   Genes: Escherichia_coli_O104_H4_str_H112180283__.RAST.CDS.3217

22. Carbamate kinase
   ATP + CO2 + Ammonium -> ADP + Carbamoyl phosphate + 2 H+  (cytosol)
   Genes: Escherichia_coli_O104_H4_str_H112180283__.RAST.CDS.5234 or Escherichia_coli_O104_H4_str_H112180283__.RAST.CDS.5041

23. L-Erythro-4-Hydroxyglutamate:2-Oxoglutarate Aminotransferase, EC 2.6.1.1
   2-Oxoglutarate + erythro-4-hydroxy-L-glutamate(1-) -> 4-hydroxy-2-oxoglutarate(2-) + L-glutamate  (cytosol)
   Genes: Escherichia_coli_O104_H4_str_H112180283__.RAST.CDS.4515

24. 2-dehydro-3-deoxy-phosphogluconate aldolase, EC 4.1.2.14
   4-hydroxy-2-oxoglutarate(2-) <-> glyoxylate + Pyruvate  (cytosol)
   Genes: Escherichia_coli_O104_H4_str_H112180283__.RAST.CDS.3111 and Escherichia_coli_O104_H4_str_H112180283__.RAST.CDS.3111

25. gamma-glutamyl-gamma aminobutyric acid dehydrogenase, EC 1.2.1.-
   gamma-glutamyl-gamma-butyraldehyde + H2O + NADP+ <-> gamma-glutamyl-gamma aminobutyric acid + 2 H+ + NADPH  (cytosol)
   Genes: Escherichia_coli_O104_H4_str_H112180283__.RAST.CDS.3827

26. Gamma-glutamyl-gamma aminobutyric acid dehydrogenase, NAD, EC 1.2.1.-
   gamma-glutamyl-gamma-butyraldehyde + H2O + NAD+ <-> gamma-glutamyl-gamma aminobutyric acid + 2 H+ + NADH  (cytosol)
   Genes: Escherichia_coli_O104_H4_str_H112180283__.RAST.CDS.3827

27. methylthioadenosine nucleosidase, EC 3.2.2.16
   5-Methylthioadenosine + H2O -> 5-Methylthio-D-ribose + Adenine  (cytosol)
   Genes: Escherichia_coli_O104_H4_str_H112180283__.RAST.CDS.5419 and Escherichia_coli_O104_H4_str_H112180283__.RAST.CDS.5419

28. L-ProlineNADP+ 5-oxidoreductase, EC 1.5.1.2
   NADP+ + L-proline <-> 1-Pyrroline-5-carboxylate + 2 H+ + NADPH  (cytosol)
   Genes: Escherichia_coli_O104_H4_str_H112180283__.RAST.CDS.5180

29. L-ProlineNAD+ 5-Oxidoreductase, EC 1.5.1.2, 1.5.99.8
   NAD+ + L-proline -> 1-Pyrroline-5-carboxylate + 2 H+ + NADH  (cytosol)
   Genes: Escherichia_coli_O104_H4_str_H112180283__.RAST.CDS.5180

30. Proline Dehydrogenase, EC 1.5.-.-, 1.5.99.8
   FAD + L-proline -> 1-Pyrroline-5-carboxylate + FADH2 + H+  (cytosol)
   Genes: Escherichia_coli_O104_H4_str_H112180283__.RAST.CDS.4325

31. Proline dehydrogenase (trans-4-Hydroxy-L-proline), EC 1.5.99.8
   trans-4-hydroxy-L-proline + FAD <-> L-1-Pyrroline-3-hydroxy-5-carboxylate + FADH2 + H+  (cytosol)
   Genes: Escherichia_coli_O104_H4_str_H112180283__.RAST.CDS.4325

32. Glutathionylspermidine amidase, EC 3.5.1.78
   Glutathionylspermidine + H2O -> Reduced glutathione + Spermidine  (cytosol)
   Genes: Escherichia_coli_O104_H4_str_H112180283__.RAST.CDS.1655 or Escherichia_coli_O104_H4_str_H112180283__.RAST.CDS.1654

33. Glutathionylspermidine synthetase, EC 6.3.1.8
   ATP + Reduced glutathione + Spermidine -> ADP + Glutathionylspermidine + H+ + phosphate  (cytosol)
   Genes: Escherichia_coli_O104_H4_str_H112180283__.RAST.CDS.1654 or Escherichia_coli_O104_H4_str_H112180283__.RAST.CDS.1655

34. Spermidine acetyltransferase, EC 2.3.1.57
   Acetyl-CoA + Spermidine -> N(1)-acetylspermidinium(2+) + CoA + H+  (cytosol)
   Genes: Escherichia_coli_O104_H4_str_H112180283__.RAST.CDS.3543

35. Spermidine acetyltransferase (N8), EC 2.3.1.57, 2.6.1.29
   Acetyl-CoA + Spermidine -> CoA + H+ + N(8)-acetylspermidinium(2+)  (cytosol)
   Genes: Escherichia_coli_O104_H4_str_H112180283__.RAST.CDS.3543